One subsystem of AGORA2 Acinetobacter calcoaceticus DSM 30006 CIP 81 8, a genome-scale metabolic model of Acinetobacter calcoaceticus DSM 30006 CIP 81 8, version 2.01: 3 reactions and 2 genes.

- NADH + 2 Nitric oxide + 2 O2 => H+ + NAD+ + 2 Nitrate in the cytosol. nitric oxide dioxygenase (EC 1.14.12.17), encoded by F936_RS00350.
- NADPH + 2 Nitric oxide + 2 O2 => H+ + NADP+ + 2 Nitrate in the cytosol. nitric oxide dioxygenase (EC 1.14.12.17), encoded by F936_RS00350.
- H2O + 2 H+ + (-)-Ureidoglycolate => CO2 + glyoxylate + 2 Ammonium in the cytosol. Ureidoglycolate hydrolase (EC 3.5.3.19), encoded by F936_RS01820.

Subsystem: Nitrogen metabolism